Model Exported from COBRA Toolbox (emilpaulitz/PCM): Water-water cycle (part 21 of 43)
Organism: an organism or community that the file does not name
1219 reactions and 68 genes.

723. photosystem II (PSII_h_EXP_243), EC 1.10.3.9
   2 H2O, water [chloroplast] + 4 H+, proton [chloroplast] + 4 Photon [chloroplast] + 2 Plastoquinone-9 [chloroplast] + 0.00586738 prot_G00210 [chloroplast] + 0.00847227 prot_G00221 [chloroplast] + 0.0043989 prot_G00256 [chloroplast] + 0.00851752 prot_G00338 [chloroplast] + 0.00354605 prot_G00504 [chloroplast] + 0.00411388 prot_G00621 [chloroplast] + 0.00334461 prot_G00713 [chloroplast] + 0.00747528 prot_G01071 [chloroplast] + 0.0106338 prot_G01526 [chloroplast] + 0.0170967 prot_G01548 [chloroplast] + 0.0118793 prot_G01573 [chloroplast] + 0.0109669 prot_G01615 [chloroplast] + 0.00330264 prot_G01630 [chloroplast] + 0.0112498 prot_G01666 [chloroplast] + 0.0033811 prot_G01706 [chloroplast] + 0.00150243 prot_P56781 [chloroplast] + 0.0025454 prot_P56782 [chloroplast] + 0.00239724 prot_P56790 [chloroplast] + 0.00163125 prot_P60129 [chloroplast] + 0.00139477 prot_P61839 [chloroplast] + 0.00161446 prot_P62095 [chloroplast] + 0.00152104 prot_P62100 [chloroplast] + 0.00138054 prot_P62109 [chloroplast] + 0.00172321 prot_P62113 [chloroplast] => O2, oxygen [chloroplast] + 4 H+, proton [thylakoidLumen] + 2 Plastoquinol-9 [chloroplast]
   Genes: ATIshikawa_CG10200 and ATIshikawa_CG10210 and ATIshikawa_CG10250 and ATIshikawa_CG11170 and ATIshikawa_CG11350 and ATIshikawa_CG11460 and ATIshikawa_1G15610 and ATIshikawa_1G42930 and ATIshikawa_1G60460 and ATIshikawa_1G71010 and ATIshikawa_2G14360 and ATIshikawa_2G29790 and ATIshikawa_3G30240 and ATIshikawa_4G14180 and ATIshikawa_5G64990 and AtCg00070 and AtCg00080 and AtCg00220 and AtCg00300 and AtCg00550 and AtCg00560 and AtCg00570 and AtCg00690 and AtCg00700

724. photosystem II (PSII_h_EXP_244), EC 1.10.3.9
   2 H2O, water [chloroplast] + 4 H+, proton [chloroplast] + 4 Photon [chloroplast] + 2 Plastoquinone-9 [chloroplast] + 0.00586738 prot_G00210 [chloroplast] + 0.00847227 prot_G00221 [chloroplast] + 0.0043989 prot_G00256 [chloroplast] + 0.00851752 prot_G00338 [chloroplast] + 0.00354605 prot_G00504 [chloroplast] + 0.00411388 prot_G00621 [chloroplast] + 0.00334461 prot_G00713 [chloroplast] + 0.00747528 prot_G01071 [chloroplast] + 0.0106338 prot_G01526 [chloroplast] + 0.0033811 prot_G01571 [chloroplast] + 0.0118793 prot_G01573 [chloroplast] + 0.0109669 prot_G01615 [chloroplast] + 0.00330264 prot_G01630 [chloroplast] + 0.0170967 prot_G01661 [chloroplast] + 0.0112498 prot_G01666 [chloroplast] + 0.00150243 prot_P56781 [chloroplast] + 0.0025454 prot_P56782 [chloroplast] + 0.00239724 prot_P56790 [chloroplast] + 0.00163125 prot_P60129 [chloroplast] + 0.00139477 prot_P61839 [chloroplast] + 0.00161446 prot_P62095 [chloroplast] + 0.00152104 prot_P62100 [chloroplast] + 0.00138054 prot_P62109 [chloroplast] + 0.00172321 prot_P62113 [chloroplast] => O2, oxygen [chloroplast] + 4 H+, proton [thylakoidLumen] + 2 Plastoquinol-9 [chloroplast]
   Genes: ATIshikawa_CG10200 and ATIshikawa_CG10210 and ATIshikawa_CG10250 and ATIshikawa_CG11170 and ATIshikawa_CG11340 and ATIshikawa_CG11470 and ATIshikawa_1G15610 and ATIshikawa_1G42930 and ATIshikawa_1G60460 and ATIshikawa_1G71010 and ATIshikawa_2G14360 and ATIshikawa_2G29790 and ATIshikawa_3G30240 and ATIshikawa_4G14180 and ATIshikawa_5G64990 and AtCg00070 and AtCg00080 and AtCg00220 and AtCg00300 and AtCg00550 and AtCg00560 and AtCg00570 and AtCg00690 and AtCg00700

725. photosystem II (PSII_h_EXP_245), EC 1.10.3.9
   2 H2O, water [chloroplast] + 4 H+, proton [chloroplast] + 4 Photon [chloroplast] + 2 Plastoquinone-9 [chloroplast] + 0.00586738 prot_G00210 [chloroplast] + 0.00847227 prot_G00221 [chloroplast] + 0.0043989 prot_G00256 [chloroplast] + 0.00851752 prot_G00338 [chloroplast] + 0.00354605 prot_G00504 [chloroplast] + 0.00411388 prot_G00621 [chloroplast] + 0.00334461 prot_G00713 [chloroplast] + 0.00747528 prot_G01071 [chloroplast] + 0.0106338 prot_G01526 [chloroplast] + 0.00330264 prot_G01630 [chloroplast] + 0.0254391 prot_G01638 [chloroplast] + 0.0170967 prot_G01661 [chloroplast] + 0.0112498 prot_G01666 [chloroplast] + 0.0118793 prot_G01703 [chloroplast] + 0.0033811 prot_G01706 [chloroplast] + 0.00150243 prot_P56781 [chloroplast] + 0.0025454 prot_P56782 [chloroplast] + 0.00239724 prot_P56790 [chloroplast] + 0.00163125 prot_P60129 [chloroplast] + 0.00139477 prot_P61839 [chloroplast] + 0.00161446 prot_P62095 [chloroplast] + 0.00152104 prot_P62100 [chloroplast] + 0.00138054 prot_P62109 [chloroplast] + 0.00172321 prot_P62113 [chloroplast] => O2, oxygen [chloroplast] + 4 H+, proton [thylakoidLumen] + 2 Plastoquinol-9 [chloroplast]
   Genes: ATIshikawa_CG10140 and ATIshikawa_CG10200 and ATIshikawa_CG10440 and ATIshikawa_CG11170 and ATIshikawa_CG11340 and ATIshikawa_CG11350 and ATIshikawa_1G15610 and ATIshikawa_1G42930 and ATIshikawa_1G60460 and ATIshikawa_1G71010 and ATIshikawa_2G14360 and ATIshikawa_2G29790 and ATIshikawa_3G30240 and ATIshikawa_4G14180 and ATIshikawa_5G64990 and AtCg00070 and AtCg00080 and AtCg00220 and AtCg00300 and AtCg00550 and AtCg00560 and AtCg00570 and AtCg00690 and AtCg00700

726. photosystem II (PSII_h_EXP_246), EC 1.10.3.9
   2 H2O, water [chloroplast] + 4 H+, proton [chloroplast] + 4 Photon [chloroplast] + 2 Plastoquinone-9 [chloroplast] + 0.00586738 prot_G00210 [chloroplast] + 0.00847227 prot_G00221 [chloroplast] + 0.0043989 prot_G00256 [chloroplast] + 0.00851752 prot_G00338 [chloroplast] + 0.00354605 prot_G00504 [chloroplast] + 0.00411388 prot_G00621 [chloroplast] + 0.00334461 prot_G00713 [chloroplast] + 0.00747528 prot_G01071 [chloroplast] + 0.0106338 prot_G01526 [chloroplast] + 0.0118793 prot_G01573 [chloroplast] + 0.0033811 prot_G01624 [chloroplast] + 0.00330264 prot_G01630 [chloroplast] + 0.0254697 prot_G01643 [chloroplast] + 0.0112498 prot_G01666 [chloroplast] + 0.0170967 prot_G01700 [chloroplast] + 0.00150243 prot_P56781 [chloroplast] + 0.0025454 prot_P56782 [chloroplast] + 0.00239724 prot_P56790 [chloroplast] + 0.00163125 prot_P60129 [chloroplast] + 0.00139477 prot_P61839 [chloroplast] + 0.00161446 prot_P62095 [chloroplast] + 0.00152104 prot_P62100 [chloroplast] + 0.00138054 prot_P62109 [chloroplast] + 0.00172321 prot_P62113 [chloroplast] => O2, oxygen [chloroplast] + 4 H+, proton [thylakoidLumen] + 2 Plastoquinol-9 [chloroplast]
   Genes: ATIshikawa_CG10200 and ATIshikawa_CG10250 and ATIshikawa_CG10640 and ATIshikawa_CG11170 and ATIshikawa_CG11180 and ATIshikawa_CG11190 and ATIshikawa_1G15610 and ATIshikawa_1G42930 and ATIshikawa_1G60460 and ATIshikawa_1G71010 and ATIshikawa_2G14360 and ATIshikawa_2G29790 and ATIshikawa_3G30240 and ATIshikawa_4G14180 and ATIshikawa_5G64990 and AtCg00070 and AtCg00080 and AtCg00220 and AtCg00300 and AtCg00550 and AtCg00560 and AtCg00570 and AtCg00690 and AtCg00700

727. photosystem II (PSII_h_EXP_247), EC 1.10.3.9
   2 H2O, water [chloroplast] + 4 H+, proton [chloroplast] + 4 Photon [chloroplast] + 2 Plastoquinone-9 [chloroplast] + 0.00586738 prot_G00210 [chloroplast] + 0.00847227 prot_G00221 [chloroplast] + 0.0043989 prot_G00256 [chloroplast] + 0.00851752 prot_G00338 [chloroplast] + 0.00354605 prot_G00504 [chloroplast] + 0.00411388 prot_G00621 [chloroplast] + 0.00334461 prot_G00713 [chloroplast] + 0.00747528 prot_G01071 [chloroplast] + 0.0106338 prot_G01526 [chloroplast] + 0.0170967 prot_G01548 [chloroplast] + 0.0118793 prot_G01577 [chloroplast] + 0.00330264 prot_G01630 [chloroplast] + 0.0254391 prot_G01638 [chloroplast] + 0.0112498 prot_G01666 [chloroplast] + 0.0033811 prot_G01706 [chloroplast] + 0.00150243 prot_P56781 [chloroplast] + 0.0025454 prot_P56782 [chloroplast] + 0.00239724 prot_P56790 [chloroplast] + 0.00163125 prot_P60129 [chloroplast] + 0.00139477 prot_P61839 [chloroplast] + 0.00161446 prot_P62095 [chloroplast] + 0.00152104 prot_P62100 [chloroplast] + 0.00138054 prot_P62109 [chloroplast] + 0.00172321 prot_P62113 [chloroplast] => O2, oxygen [chloroplast] + 4 H+, proton [thylakoidLumen] + 2 Plastoquinol-9 [chloroplast]
   Genes: ATIshikawa_CG10010 and ATIshikawa_CG10200 and ATIshikawa_CG10440 and ATIshikawa_CG11170 and ATIshikawa_CG11350 and ATIshikawa_CG11460 and ATIshikawa_1G15610 and ATIshikawa_1G42930 and ATIshikawa_1G60460 and ATIshikawa_1G71010 and ATIshikawa_2G14360 and ATIshikawa_2G29790 and ATIshikawa_3G30240 and ATIshikawa_4G14180 and ATIshikawa_5G64990 and AtCg00070 and AtCg00080 and AtCg00220 and AtCg00300 and AtCg00550 and AtCg00560 and AtCg00570 and AtCg00690 and AtCg00700

728. photosystem II (PSII_h_EXP_248), EC 1.10.3.9
   2 H2O, water [chloroplast] + 4 H+, proton [chloroplast] + 4 Photon [chloroplast] + 2 Plastoquinone-9 [chloroplast] + 0.00586738 prot_G00210 [chloroplast] + 0.00847227 prot_G00221 [chloroplast] + 0.0043989 prot_G00256 [chloroplast] + 0.00851752 prot_G00338 [chloroplast] + 0.00354605 prot_G00504 [chloroplast] + 0.00411388 prot_G00621 [chloroplast] + 0.00334461 prot_G00713 [chloroplast] + 0.00747528 prot_G01071 [chloroplast] + 0.0106338 prot_G01526 [chloroplast] + 0.0033811 prot_G01571 [chloroplast] + 0.0118793 prot_G01577 [chloroplast] + 0.00330264 prot_G01630 [chloroplast] + 0.0254391 prot_G01638 [chloroplast] + 0.0170967 prot_G01661 [chloroplast] + 0.0112498 prot_G01666 [chloroplast] + 0.00150243 prot_P56781 [chloroplast] + 0.0025454 prot_P56782 [chloroplast] + 0.00239724 prot_P56790 [chloroplast] + 0.00163125 prot_P60129 [chloroplast] + 0.00139477 prot_P61839 [chloroplast] + 0.00161446 prot_P62095 [chloroplast] + 0.00152104 prot_P62100 [chloroplast] + 0.00138054 prot_P62109 [chloroplast] + 0.00172321 prot_P62113 [chloroplast] => O2, oxygen [chloroplast] + 4 H+, proton [thylakoidLumen] + 2 Plastoquinol-9 [chloroplast]
   Genes: ATIshikawa_CG10010 and ATIshikawa_CG10200 and ATIshikawa_CG10440 and ATIshikawa_CG11170 and ATIshikawa_CG11340 and ATIshikawa_CG11470 and ATIshikawa_1G15610 and ATIshikawa_1G42930 and ATIshikawa_1G60460 and ATIshikawa_1G71010 and ATIshikawa_2G14360 and ATIshikawa_2G29790 and ATIshikawa_3G30240 and ATIshikawa_4G14180 and ATIshikawa_5G64990 and AtCg00070 and AtCg00080 and AtCg00220 and AtCg00300 and AtCg00550 and AtCg00560 and AtCg00570 and AtCg00690 and AtCg00700

729. photosystem II (PSII_h_EXP_249), EC 1.10.3.9
   2 H2O, water [chloroplast] + 4 H+, proton [chloroplast] + 4 Photon [chloroplast] + 2 Plastoquinone-9 [chloroplast] + 0.00586738 prot_G00210 [chloroplast] + 0.00847227 prot_G00221 [chloroplast] + 0.0043989 prot_G00256 [chloroplast] + 0.00851752 prot_G00338 [chloroplast] + 0.00354605 prot_G00504 [chloroplast] + 0.00411388 prot_G00621 [chloroplast] + 0.00334461 prot_G00713 [chloroplast] + 0.00747528 prot_G01071 [chloroplast] + 0.0106338 prot_G01526 [chloroplast] + 0.0170967 prot_G01548 [chloroplast] + 0.0254697 prot_G01602 [chloroplast] + 0.00330264 prot_G01630 [chloroplast] + 0.0112498 prot_G01666 [chloroplast] + 0.0118793 prot_G01703 [chloroplast] + 0.0033811 prot_G01706 [chloroplast] + 0.00150243 prot_P56781 [chloroplast] + 0.0025454 prot_P56782 [chloroplast] + 0.00239724 prot_P56790 [chloroplast] + 0.00163125 prot_P60129 [chloroplast] + 0.00139477 prot_P61839 [chloroplast] + 0.00161446 prot_P62095 [chloroplast] + 0.00152104 prot_P62100 [chloroplast] + 0.00138054 prot_P62109 [chloroplast] + 0.00172321 prot_P62113 [chloroplast] => O2, oxygen [chloroplast] + 4 H+, proton [thylakoidLumen] + 2 Plastoquinol-9 [chloroplast]
   Genes: ATIshikawa_CG10140 and ATIshikawa_CG10200 and ATIshikawa_CG10300 and ATIshikawa_CG11170 and ATIshikawa_CG11350 and ATIshikawa_CG11460 and ATIshikawa_1G15610 and ATIshikawa_1G42930 and ATIshikawa_1G60460 and ATIshikawa_1G71010 and ATIshikawa_2G14360 and ATIshikawa_2G29790 and ATIshikawa_3G30240 and ATIshikawa_4G14180 and ATIshikawa_5G64990 and AtCg00070 and AtCg00080 and AtCg00220 and AtCg00300 and AtCg00550 and AtCg00560 and AtCg00570 and AtCg00690 and AtCg00700

730. photosystem II (PSII_h_EXP_25), EC 1.10.3.9
   2 H2O, water [chloroplast] + 4 H+, proton [chloroplast] + 4 Photon [chloroplast] + 2 Plastoquinone-9 [chloroplast] + 0.00586738 prot_G00210 [chloroplast] + 0.00847227 prot_G00221 [chloroplast] + 0.0043989 prot_G00256 [chloroplast] + 0.00851752 prot_G00338 [chloroplast] + 0.00354605 prot_G00504 [chloroplast] + 0.00411388 prot_G00621 [chloroplast] + 0.00334461 prot_G00713 [chloroplast] + 0.00721216 prot_G01132 [chloroplast] + 0.0106338 prot_G01526 [chloroplast] + 0.0170967 prot_G01548 [chloroplast] + 0.0033811 prot_G01571 [chloroplast] + 0.0118793 prot_G01577 [chloroplast] + 0.00330264 prot_G01630 [chloroplast] + 0.0254697 prot_G01643 [chloroplast] + 0.0112498 prot_G01666 [chloroplast] + 0.00150243 prot_P56781 [chloroplast] + 0.0025454 prot_P56782 [chloroplast] + 0.00239724 prot_P56790 [chloroplast] + 0.00163125 prot_P60129 [chloroplast] + 0.00139477 prot_P61839 [chloroplast] + 0.00161446 prot_P62095 [chloroplast] + 0.00152104 prot_P62100 [chloroplast] + 0.00138054 prot_P62109 [chloroplast] + 0.00172321 prot_P62113 [chloroplast] => O2, oxygen [chloroplast] + 4 H+, proton [thylakoidLumen] + 2 Plastoquinol-9 [chloroplast]
   Genes: ATIshikawa_CG10010 and ATIshikawa_CG10200 and ATIshikawa_CG10640 and ATIshikawa_CG11170 and ATIshikawa_CG11460 and ATIshikawa_CG11470 and ATIshikawa_1G15610 and ATIshikawa_1G42930 and ATIshikawa_1G60460 and ATIshikawa_1G71010 and ATIshikawa_2G14360 and ATIshikawa_2G29790 and ATIshikawa_3G30240 and ATIshikawa_4G28850 and ATIshikawa_5G64990 and AtCg00070 and AtCg00080 and AtCg00220 and AtCg00300 and AtCg00550 and AtCg00560 and AtCg00570 and AtCg00690 and AtCg00700

731. photosystem II (PSII_h_EXP_250), EC 1.10.3.9
   2 H2O, water [chloroplast] + 4 H+, proton [chloroplast] + 4 Photon [chloroplast] + 2 Plastoquinone-9 [chloroplast] + 0.00586738 prot_G00210 [chloroplast] + 0.00847227 prot_G00221 [chloroplast] + 0.0043989 prot_G00256 [chloroplast] + 0.00851752 prot_G00338 [chloroplast] + 0.00354605 prot_G00504 [chloroplast] + 0.00411388 prot_G00621 [chloroplast] + 0.00334461 prot_G00713 [chloroplast] + 0.00747528 prot_G01071 [chloroplast] + 0.0106338 prot_G01526 [chloroplast] + 0.0033811 prot_G01571 [chloroplast] + 0.0254697 prot_G01602 [chloroplast] + 0.00330264 prot_G01630 [chloroplast] + 0.0170967 prot_G01661 [chloroplast] + 0.0112498 prot_G01666 [chloroplast] + 0.0118793 prot_G01703 [chloroplast] + 0.00150243 prot_P56781 [chloroplast] + 0.0025454 prot_P56782 [chloroplast] + 0.00239724 prot_P56790 [chloroplast] + 0.00163125 prot_P60129 [chloroplast] + 0.00139477 prot_P61839 [chloroplast] + 0.00161446 prot_P62095 [chloroplast] + 0.00152104 prot_P62100 [chloroplast] + 0.00138054 prot_P62109 [chloroplast] + 0.00172321 prot_P62113 [chloroplast] => O2, oxygen [chloroplast] + 4 H+, proton [thylakoidLumen] + 2 Plastoquinol-9 [chloroplast]
   Genes: ATIshikawa_CG10140 and ATIshikawa_CG10200 and ATIshikawa_CG10300 and ATIshikawa_CG11170 and ATIshikawa_CG11340 and ATIshikawa_CG11470 and ATIshikawa_1G15610 and ATIshikawa_1G42930 and ATIshikawa_1G60460 and ATIshikawa_1G71010 and ATIshikawa_2G14360 and ATIshikawa_2G29790 and ATIshikawa_3G30240 and ATIshikawa_4G14180 and ATIshikawa_5G64990 and AtCg00070 and AtCg00080 and AtCg00220 and AtCg00300 and AtCg00550 and AtCg00560 and AtCg00570 and AtCg00690 and AtCg00700

732. photosystem II (PSII_h_EXP_251), EC 1.10.3.9
   2 H2O, water [chloroplast] + 4 H+, proton [chloroplast] + 4 Photon [chloroplast] + 2 Plastoquinone-9 [chloroplast] + 0.00586738 prot_G00210 [chloroplast] + 0.00847227 prot_G00221 [chloroplast] + 0.0043989 prot_G00256 [chloroplast] + 0.00851752 prot_G00338 [chloroplast] + 0.00354605 prot_G00504 [chloroplast] + 0.00411388 prot_G00621 [chloroplast] + 0.00334461 prot_G00713 [chloroplast] + 0.00747528 prot_G01071 [chloroplast] + 0.0106338 prot_G01526 [chloroplast] + 0.0118793 prot_G01573 [chloroplast] + 0.0254697 prot_G01602 [chloroplast] + 0.00330264 prot_G01630 [chloroplast] + 0.0170967 prot_G01661 [chloroplast] + 0.0112498 prot_G01666 [chloroplast] + 0.0033811 prot_G01706 [chloroplast] + 0.00150243 prot_P56781 [chloroplast] + 0.0025454 prot_P56782 [chloroplast] + 0.00239724 prot_P56790 [chloroplast] + 0.00163125 prot_P60129 [chloroplast] + 0.00139477 prot_P61839 [chloroplast] + 0.00161446 prot_P62095 [chloroplast] + 0.00152104 prot_P62100 [chloroplast] + 0.00138054 prot_P62109 [chloroplast] + 0.00172321 prot_P62113 [chloroplast] => O2, oxygen [chloroplast] + 4 H+, proton [thylakoidLumen] + 2 Plastoquinol-9 [chloroplast]
   Genes: ATIshikawa_CG10200 and ATIshikawa_CG10250 and ATIshikawa_CG10300 and ATIshikawa_CG11170 and ATIshikawa_CG11340 and ATIshikawa_CG11350 and ATIshikawa_1G15610 and ATIshikawa_1G42930 and ATIshikawa_1G60460 and ATIshikawa_1G71010 and ATIshikawa_2G14360 and ATIshikawa_2G29790 and ATIshikawa_3G30240 and ATIshikawa_4G14180 and ATIshikawa_5G64990 and AtCg00070 and AtCg00080 and AtCg00220 and AtCg00300 and AtCg00550 and AtCg00560 and AtCg00570 and AtCg00690 and AtCg00700

733. photosystem II (PSII_h_EXP_252), EC 1.10.3.9
   2 H2O, water [chloroplast] + 4 H+, proton [chloroplast] + 4 Photon [chloroplast] + 2 Plastoquinone-9 [chloroplast] + 0.00586738 prot_G00210 [chloroplast] + 0.00847227 prot_G00221 [chloroplast] + 0.0043989 prot_G00256 [chloroplast] + 0.00851752 prot_G00338 [chloroplast] + 0.00354605 prot_G00504 [chloroplast] + 0.00411388 prot_G00621 [chloroplast] + 0.00334461 prot_G00713 [chloroplast] + 0.00747528 prot_G01071 [chloroplast] + 0.0106338 prot_G01526 [chloroplast] + 0.0170967 prot_G01548 [chloroplast] + 0.0033811 prot_G01571 [chloroplast] + 0.0118793 prot_G01577 [chloroplast] + 0.0254697 prot_G01602 [chloroplast] + 0.00330264 prot_G01630 [chloroplast] + 0.0112498 prot_G01666 [chloroplast] + 0.00150243 prot_P56781 [chloroplast] + 0.0025454 prot_P56782 [chloroplast] + 0.00239724 prot_P56790 [chloroplast] + 0.00163125 prot_P60129 [chloroplast] + 0.00139477 prot_P61839 [chloroplast] + 0.00161446 prot_P62095 [chloroplast] + 0.00152104 prot_P62100 [chloroplast] + 0.00138054 prot_P62109 [chloroplast] + 0.00172321 prot_P62113 [chloroplast] => O2, oxygen [chloroplast] + 4 H+, proton [thylakoidLumen] + 2 Plastoquinol-9 [chloroplast]
   Genes: ATIshikawa_CG10010 and ATIshikawa_CG10200 and ATIshikawa_CG10300 and ATIshikawa_CG11170 and ATIshikawa_CG11460 and ATIshikawa_CG11470 and ATIshikawa_1G15610 and ATIshikawa_1G42930 and ATIshikawa_1G60460 and ATIshikawa_1G71010 and ATIshikawa_2G14360 and ATIshikawa_2G29790 and ATIshikawa_3G30240 and ATIshikawa_4G14180 and ATIshikawa_5G64990 and AtCg00070 and AtCg00080 and AtCg00220 and AtCg00300 and AtCg00550 and AtCg00560 and AtCg00570 and AtCg00690 and AtCg00700

734. photosystem II (PSII_h_EXP_253), EC 1.10.3.9
   2 H2O, water [chloroplast] + 4 H+, proton [chloroplast] + 4 Photon [chloroplast] + 2 Plastoquinone-9 [chloroplast] + 0.00586738 prot_G00210 [chloroplast] + 0.00847227 prot_G00221 [chloroplast] + 0.0043989 prot_G00256 [chloroplast] + 0.00851752 prot_G00338 [chloroplast] + 0.00354605 prot_G00504 [chloroplast] + 0.00411388 prot_G00621 [chloroplast] + 0.00334461 prot_G00713 [chloroplast] + 0.00747528 prot_G01071 [chloroplast] + 0.0106338 prot_G01526 [chloroplast] + 0.0170967 prot_G01548 [chloroplast] + 0.0033811 prot_G01624 [chloroplast] + 0.00330264 prot_G01630 [chloroplast] + 0.0254391 prot_G01638 [chloroplast] + 0.0112498 prot_G01666 [chloroplast] + 0.0118793 prot_G01703 [chloroplast] + 0.00150243 prot_P56781 [chloroplast] + 0.0025454 prot_P56782 [chloroplast] + 0.00239724 prot_P56790 [chloroplast] + 0.00163125 prot_P60129 [chloroplast] + 0.00139477 prot_P61839 [chloroplast] + 0.00161446 prot_P62095 [chloroplast] + 0.00152104 prot_P62100 [chloroplast] + 0.00138054 prot_P62109 [chloroplast] + 0.00172321 prot_P62113 [chloroplast] => O2, oxygen [chloroplast] + 4 H+, proton [thylakoidLumen] + 2 Plastoquinol-9 [chloroplast]
   Genes: ATIshikawa_CG10140 and ATIshikawa_CG10200 and ATIshikawa_CG10440 and ATIshikawa_CG11170 and ATIshikawa_CG11190 and ATIshikawa_CG11460 and ATIshikawa_1G15610 and ATIshikawa_1G42930 and ATIshikawa_1G60460 and ATIshikawa_1G71010 and ATIshikawa_2G14360 and ATIshikawa_2G29790 and ATIshikawa_3G30240 and ATIshikawa_4G14180 and ATIshikawa_5G64990 and AtCg00070 and AtCg00080 and AtCg00220 and AtCg00300 and AtCg00550 and AtCg00560 and AtCg00570 and AtCg00690 and AtCg00700

735. photosystem II (PSII_h_EXP_254), EC 1.10.3.9
   2 H2O, water [chloroplast] + 4 H+, proton [chloroplast] + 4 Photon [chloroplast] + 2 Plastoquinone-9 [chloroplast] + 0.00586738 prot_G00210 [chloroplast] + 0.00847227 prot_G00221 [chloroplast] + 0.0043989 prot_G00256 [chloroplast] + 0.00851752 prot_G00338 [chloroplast] + 0.00354605 prot_G00504 [chloroplast] + 0.00411388 prot_G00621 [chloroplast] + 0.00334461 prot_G00713 [chloroplast] + 0.00747528 prot_G01071 [chloroplast] + 0.0106338 prot_G01526 [chloroplast] + 0.0033811 prot_G01571 [chloroplast] + 0.00330264 prot_G01630 [chloroplast] + 0.0254391 prot_G01638 [chloroplast] + 0.0112498 prot_G01666 [chloroplast] + 0.0170967 prot_G01700 [chloroplast] + 0.0118793 prot_G01703 [chloroplast] + 0.00150243 prot_P56781 [chloroplast] + 0.0025454 prot_P56782 [chloroplast] + 0.00239724 prot_P56790 [chloroplast] + 0.00163125 prot_P60129 [chloroplast] + 0.00139477 prot_P61839 [chloroplast] + 0.00161446 prot_P62095 [chloroplast] + 0.00152104 prot_P62100 [chloroplast] + 0.00138054 prot_P62109 [chloroplast] + 0.00172321 prot_P62113 [chloroplast] => O2, oxygen [chloroplast] + 4 H+, proton [thylakoidLumen] + 2 Plastoquinol-9 [chloroplast]
   Genes: ATIshikawa_CG10140 and ATIshikawa_CG10200 and ATIshikawa_CG10440 and ATIshikawa_CG11170 and ATIshikawa_CG11180 and ATIshikawa_CG11470 and ATIshikawa_1G15610 and ATIshikawa_1G42930 and ATIshikawa_1G60460 and ATIshikawa_1G71010 and ATIshikawa_2G14360 and ATIshikawa_2G29790 and ATIshikawa_3G30240 and ATIshikawa_4G14180 and ATIshikawa_5G64990 and AtCg00070 and AtCg00080 and AtCg00220 and AtCg00300 and AtCg00550 and AtCg00560 and AtCg00570 and AtCg00690 and AtCg00700

736. photosystem II (PSII_h_EXP_255), EC 1.10.3.9
   2 H2O, water [chloroplast] + 4 H+, proton [chloroplast] + 4 Photon [chloroplast] + 2 Plastoquinone-9 [chloroplast] + 0.00586738 prot_G00210 [chloroplast] + 0.00847227 prot_G00221 [chloroplast] + 0.0043989 prot_G00256 [chloroplast] + 0.00851752 prot_G00338 [chloroplast] + 0.00354605 prot_G00504 [chloroplast] + 0.00411388 prot_G00621 [chloroplast] + 0.00334461 prot_G00713 [chloroplast] + 0.00747528 prot_G01071 [chloroplast] + 0.0106338 prot_G01526 [chloroplast] + 0.0118793 prot_G01573 [chloroplast] + 0.0033811 prot_G01624 [chloroplast] + 0.00330264 prot_G01630 [chloroplast] + 0.0254391 prot_G01638 [chloroplast] + 0.0170967 prot_G01661 [chloroplast] + 0.0112498 prot_G01666 [chloroplast] + 0.00150243 prot_P56781 [chloroplast] + 0.0025454 prot_P56782 [chloroplast] + 0.00239724 prot_P56790 [chloroplast] + 0.00163125 prot_P60129 [chloroplast] + 0.00139477 prot_P61839 [chloroplast] + 0.00161446 prot_P62095 [chloroplast] + 0.00152104 prot_P62100 [chloroplast] + 0.00138054 prot_P62109 [chloroplast] + 0.00172321 prot_P62113 [chloroplast] => O2, oxygen [chloroplast] + 4 H+, proton [thylakoidLumen] + 2 Plastoquinol-9 [chloroplast]
   Genes: ATIshikawa_CG10200 and ATIshikawa_CG10250 and ATIshikawa_CG10440 and ATIshikawa_CG11170 and ATIshikawa_CG11190 and ATIshikawa_CG11340 and ATIshikawa_1G15610 and ATIshikawa_1G42930 and ATIshikawa_1G60460 and ATIshikawa_1G71010 and ATIshikawa_2G14360 and ATIshikawa_2G29790 and ATIshikawa_3G30240 and ATIshikawa_4G14180 and ATIshikawa_5G64990 and AtCg00070 and AtCg00080 and AtCg00220 and AtCg00300 and AtCg00550 and AtCg00560 and AtCg00570 and AtCg00690 and AtCg00700

737. photosystem II (PSII_h_EXP_256), EC 1.10.3.9
   2 H2O, water [chloroplast] + 4 H+, proton [chloroplast] + 4 Photon [chloroplast] + 2 Plastoquinone-9 [chloroplast] + 0.00586738 prot_G00210 [chloroplast] + 0.00847227 prot_G00221 [chloroplast] + 0.0043989 prot_G00256 [chloroplast] + 0.00851752 prot_G00338 [chloroplast] + 0.00354605 prot_G00504 [chloroplast] + 0.00411388 prot_G00621 [chloroplast] + 0.00334461 prot_G00713 [chloroplast] + 0.00747528 prot_G01071 [chloroplast] + 0.0106338 prot_G01526 [chloroplast] + 0.0118793 prot_G01573 [chloroplast] + 0.00330264 prot_G01630 [chloroplast] + 0.0254391 prot_G01638 [chloroplast] + 0.0112498 prot_G01666 [chloroplast] + 0.0170967 prot_G01700 [chloroplast] + 0.0033811 prot_G01706 [chloroplast] + 0.00150243 prot_P56781 [chloroplast] + 0.0025454 prot_P56782 [chloroplast] + 0.00239724 prot_P56790 [chloroplast] + 0.00163125 prot_P60129 [chloroplast] + 0.00139477 prot_P61839 [chloroplast] + 0.00161446 prot_P62095 [chloroplast] + 0.00152104 prot_P62100 [chloroplast] + 0.00138054 prot_P62109 [chloroplast] + 0.00172321 prot_P62113 [chloroplast] => O2, oxygen [chloroplast] + 4 H+, proton [thylakoidLumen] + 2 Plastoquinol-9 [chloroplast]
   Genes: ATIshikawa_CG10200 and ATIshikawa_CG10250 and ATIshikawa_CG10440 and ATIshikawa_CG11170 and ATIshikawa_CG11180 and ATIshikawa_CG11350 and ATIshikawa_1G15610 and ATIshikawa_1G42930 and ATIshikawa_1G60460 and ATIshikawa_1G71010 and ATIshikawa_2G14360 and ATIshikawa_2G29790 and ATIshikawa_3G30240 and ATIshikawa_4G14180 and ATIshikawa_5G64990 and AtCg00070 and AtCg00080 and AtCg00220 and AtCg00300 and AtCg00550 and AtCg00560 and AtCg00570 and AtCg00690 and AtCg00700

738. photosystem II (PSII_h_EXP_257), EC 1.10.3.9
   2 H2O, water [chloroplast] + 4 H+, proton [chloroplast] + 4 Photon [chloroplast] + 2 Plastoquinone-9 [chloroplast] + 0.00586738 prot_G00210 [chloroplast] + 0.00847227 prot_G00221 [chloroplast] + 0.0043989 prot_G00256 [chloroplast] + 0.00851752 prot_G00338 [chloroplast] + 0.00354605 prot_G00504 [chloroplast] + 0.00411388 prot_G00621 [chloroplast] + 0.00334461 prot_G00713 [chloroplast] + 0.00747528 prot_G01071 [chloroplast] + 0.0106338 prot_G01526 [chloroplast] + 0.0118793 prot_G01577 [chloroplast] + 0.00330264 prot_G01630 [chloroplast] + 0.0170967 prot_G01661 [chloroplast] + 0.0112498 prot_G01666 [chloroplast] + 0.0033811 prot_G01706 [chloroplast] + 0.0254697 prot_G01707 [chloroplast] + 0.00150243 prot_P56781 [chloroplast] + 0.0025454 prot_P56782 [chloroplast] + 0.00239724 prot_P56790 [chloroplast] + 0.00163125 prot_P60129 [chloroplast] + 0.00139477 prot_P61839 [chloroplast] + 0.00161446 prot_P62095 [chloroplast] + 0.00152104 prot_P62100 [chloroplast] + 0.00138054 prot_P62109 [chloroplast] + 0.00172321 prot_P62113 [chloroplast] => O2, oxygen [chloroplast] + 4 H+, proton [thylakoidLumen] + 2 Plastoquinol-9 [chloroplast]
   Genes: ATIshikawa_CG10010 and ATIshikawa_CG10200 and ATIshikawa_CG10510 and ATIshikawa_CG11170 and ATIshikawa_CG11340 and ATIshikawa_CG11350 and ATIshikawa_1G15610 and ATIshikawa_1G42930 and ATIshikawa_1G60460 and ATIshikawa_1G71010 and ATIshikawa_2G14360 and ATIshikawa_2G29790 and ATIshikawa_3G30240 and ATIshikawa_4G14180 and ATIshikawa_5G64990 and AtCg00070 and AtCg00080 and AtCg00220 and AtCg00300 and AtCg00550 and AtCg00560 and AtCg00570 and AtCg00690 and AtCg00700

739. photosystem II (PSII_h_EXP_258), EC 1.10.3.9
   2 H2O, water [chloroplast] + 4 H+, proton [chloroplast] + 4 Photon [chloroplast] + 2 Plastoquinone-9 [chloroplast] + 0.00586738 prot_G00210 [chloroplast] + 0.00847227 prot_G00221 [chloroplast] + 0.0043989 prot_G00256 [chloroplast] + 0.00851752 prot_G00338 [chloroplast] + 0.00354605 prot_G00504 [chloroplast] + 0.00411388 prot_G00621 [chloroplast] + 0.00334461 prot_G00713 [chloroplast] + 0.00747528 prot_G01071 [chloroplast] + 0.0106338 prot_G01526 [chloroplast] + 0.0170967 prot_G01548 [chloroplast] + 0.0118793 prot_G01573 [chloroplast] + 0.0254697 prot_G01602 [chloroplast] + 0.0033811 prot_G01624 [chloroplast] + 0.00330264 prot_G01630 [chloroplast] + 0.0112498 prot_G01666 [chloroplast] + 0.00150243 prot_P56781 [chloroplast] + 0.0025454 prot_P56782 [chloroplast] + 0.00239724 prot_P56790 [chloroplast] + 0.00163125 prot_P60129 [chloroplast] + 0.00139477 prot_P61839 [chloroplast] + 0.00161446 prot_P62095 [chloroplast] + 0.00152104 prot_P62100 [chloroplast] + 0.00138054 prot_P62109 [chloroplast] + 0.00172321 prot_P62113 [chloroplast] => O2, oxygen [chloroplast] + 4 H+, proton [thylakoidLumen] + 2 Plastoquinol-9 [chloroplast]
   Genes: ATIshikawa_CG10200 and ATIshikawa_CG10250 and ATIshikawa_CG10300 and ATIshikawa_CG11170 and ATIshikawa_CG11190 and ATIshikawa_CG11460 and ATIshikawa_1G15610 and ATIshikawa_1G42930 and ATIshikawa_1G60460 and ATIshikawa_1G71010 and ATIshikawa_2G14360 and ATIshikawa_2G29790 and ATIshikawa_3G30240 and ATIshikawa_4G14180 and ATIshikawa_5G64990 and AtCg00070 and AtCg00080 and AtCg00220 and AtCg00300 and AtCg00550 and AtCg00560 and AtCg00570 and AtCg00690 and AtCg00700

740. photosystem II (PSII_h_EXP_259), EC 1.10.3.9
   2 H2O, water [chloroplast] + 4 H+, proton [chloroplast] + 4 Photon [chloroplast] + 2 Plastoquinone-9 [chloroplast] + 0.00586738 prot_G00210 [chloroplast] + 0.00847227 prot_G00221 [chloroplast] + 0.0043989 prot_G00256 [chloroplast] + 0.00851752 prot_G00338 [chloroplast] + 0.00354605 prot_G00504 [chloroplast] + 0.00411388 prot_G00621 [chloroplast] + 0.00334461 prot_G00713 [chloroplast] + 0.00747528 prot_G01071 [chloroplast] + 0.0106338 prot_G01526 [chloroplast] + 0.0033811 prot_G01571 [chloroplast] + 0.0118793 prot_G01573 [chloroplast] + 0.0254697 prot_G01602 [chloroplast] + 0.00330264 prot_G01630 [chloroplast] + 0.0112498 prot_G01666 [chloroplast] + 0.0170967 prot_G01700 [chloroplast] + 0.00150243 prot_P56781 [chloroplast] + 0.0025454 prot_P56782 [chloroplast] + 0.00239724 prot_P56790 [chloroplast] + 0.00163125 prot_P60129 [chloroplast] + 0.00139477 prot_P61839 [chloroplast] + 0.00161446 prot_P62095 [chloroplast] + 0.00152104 prot_P62100 [chloroplast] + 0.00138054 prot_P62109 [chloroplast] + 0.00172321 prot_P62113 [chloroplast] => O2, oxygen [chloroplast] + 4 H+, proton [thylakoidLumen] + 2 Plastoquinol-9 [chloroplast]
   Genes: ATIshikawa_CG10200 and ATIshikawa_CG10250 and ATIshikawa_CG10300 and ATIshikawa_CG11170 and ATIshikawa_CG11180 and ATIshikawa_CG11470 and ATIshikawa_1G15610 and ATIshikawa_1G42930 and ATIshikawa_1G60460 and ATIshikawa_1G71010 and ATIshikawa_2G14360 and ATIshikawa_2G29790 and ATIshikawa_3G30240 and ATIshikawa_4G14180 and ATIshikawa_5G64990 and AtCg00070 and AtCg00080 and AtCg00220 and AtCg00300 and AtCg00550 and AtCg00560 and AtCg00570 and AtCg00690 and AtCg00700

741. photosystem II (PSII_h_EXP_26), EC 1.10.3.9
   2 H2O, water [chloroplast] + 4 H+, proton [chloroplast] + 4 Photon [chloroplast] + 2 Plastoquinone-9 [chloroplast] + 0.00586738 prot_G00210 [chloroplast] + 0.00847227 prot_G00221 [chloroplast] + 0.0043989 prot_G00256 [chloroplast] + 0.00851752 prot_G00338 [chloroplast] + 0.00354605 prot_G00504 [chloroplast] + 0.00411388 prot_G00621 [chloroplast] + 0.00334461 prot_G00713 [chloroplast] + 0.00721216 prot_G01132 [chloroplast] + 0.0106338 prot_G01526 [chloroplast] + 0.0263364 prot_G01553 [chloroplast] + 0.0118793 prot_G01573 [chloroplast] + 0.0033811 prot_G01624 [chloroplast] + 0.00330264 prot_G01630 [chloroplast] + 0.0170967 prot_G01661 [chloroplast] + 0.0112498 prot_G01666 [chloroplast] + 0.00150243 prot_P56781 [chloroplast] + 0.0025454 prot_P56782 [chloroplast] + 0.00239724 prot_P56790 [chloroplast] + 0.00163125 prot_P60129 [chloroplast] + 0.00139477 prot_P61839 [chloroplast] + 0.00161446 prot_P62095 [chloroplast] + 0.00152104 prot_P62100 [chloroplast] + 0.00138054 prot_P62109 [chloroplast] + 0.00172321 prot_P62113 [chloroplast] => O2, oxygen [chloroplast] + 4 H+, proton [thylakoidLumen] + 2 Plastoquinol-9 [chloroplast]
   Genes: ATIshikawa_CG10200 and ATIshikawa_CG10250 and ATIshikawa_CG10790 and ATIshikawa_CG11170 and ATIshikawa_CG11190 and ATIshikawa_CG11340 and ATIshikawa_1G15610 and ATIshikawa_1G42930 and ATIshikawa_1G60460 and ATIshikawa_1G71010 and ATIshikawa_2G14360 and ATIshikawa_2G29790 and ATIshikawa_3G30240 and ATIshikawa_4G28850 and ATIshikawa_5G64990 and AtCg00070 and AtCg00080 and AtCg00220 and AtCg00300 and AtCg00550 and AtCg00560 and AtCg00570 and AtCg00690 and AtCg00700

742. photosystem II (PSII_h_EXP_260), EC 1.10.3.9
   2 H2O, water [chloroplast] + 4 H+, proton [chloroplast] + 4 Photon [chloroplast] + 2 Plastoquinone-9 [chloroplast] + 0.00586738 prot_G00210 [chloroplast] + 0.00847227 prot_G00221 [chloroplast] + 0.0043989 prot_G00256 [chloroplast] + 0.00851752 prot_G00338 [chloroplast] + 0.00354605 prot_G00504 [chloroplast] + 0.00411388 prot_G00621 [chloroplast] + 0.00334461 prot_G00713 [chloroplast] + 0.00747528 prot_G01071 [chloroplast] + 0.0106338 prot_G01526 [chloroplast] + 0.0033811 prot_G01624 [chloroplast] + 0.00330264 prot_G01630 [chloroplast] + 0.0170967 prot_G01661 [chloroplast] + 0.0112498 prot_G01666 [chloroplast] + 0.0118793 prot_G01703 [chloroplast] + 0.0254697 prot_G01707 [chloroplast] + 0.00150243 prot_P56781 [chloroplast] + 0.0025454 prot_P56782 [chloroplast] + 0.00239724 prot_P56790 [chloroplast] + 0.00163125 prot_P60129 [chloroplast] + 0.00139477 prot_P61839 [chloroplast] + 0.00161446 prot_P62095 [chloroplast] + 0.00152104 prot_P62100 [chloroplast] + 0.00138054 prot_P62109 [chloroplast] + 0.00172321 prot_P62113 [chloroplast] => O2, oxygen [chloroplast] + 4 H+, proton [thylakoidLumen] + 2 Plastoquinol-9 [chloroplast]
   Genes: ATIshikawa_CG10140 and ATIshikawa_CG10200 and ATIshikawa_CG10510 and ATIshikawa_CG11170 and ATIshikawa_CG11190 and ATIshikawa_CG11340 and ATIshikawa_1G15610 and ATIshikawa_1G42930 and ATIshikawa_1G60460 and ATIshikawa_1G71010 and ATIshikawa_2G14360 and ATIshikawa_2G29790 and ATIshikawa_3G30240 and ATIshikawa_4G14180 and ATIshikawa_5G64990 and AtCg00070 and AtCg00080 and AtCg00220 and AtCg00300 and AtCg00550 and AtCg00560 and AtCg00570 and AtCg00690 and AtCg00700

743. photosystem II (PSII_h_EXP_261), EC 1.10.3.9
   2 H2O, water [chloroplast] + 4 H+, proton [chloroplast] + 4 Photon [chloroplast] + 2 Plastoquinone-9 [chloroplast] + 0.00586738 prot_G00210 [chloroplast] + 0.00847227 prot_G00221 [chloroplast] + 0.0043989 prot_G00256 [chloroplast] + 0.00851752 prot_G00338 [chloroplast] + 0.00354605 prot_G00504 [chloroplast] + 0.00411388 prot_G00621 [chloroplast] + 0.00334461 prot_G00713 [chloroplast] + 0.00747528 prot_G01071 [chloroplast] + 0.0106338 prot_G01526 [chloroplast] + 0.00330264 prot_G01630 [chloroplast] + 0.0112498 prot_G01666 [chloroplast] + 0.0170967 prot_G01700 [chloroplast] + 0.0118793 prot_G01703 [chloroplast] + 0.0033811 prot_G01706 [chloroplast] + 0.0254697 prot_G01707 [chloroplast] + 0.00150243 prot_P56781 [chloroplast] + 0.0025454 prot_P56782 [chloroplast] + 0.00239724 prot_P56790 [chloroplast] + 0.00163125 prot_P60129 [chloroplast] + 0.00139477 prot_P61839 [chloroplast] + 0.00161446 prot_P62095 [chloroplast] + 0.00152104 prot_P62100 [chloroplast] + 0.00138054 prot_P62109 [chloroplast] + 0.00172321 prot_P62113 [chloroplast] => O2, oxygen [chloroplast] + 4 H+, proton [thylakoidLumen] + 2 Plastoquinol-9 [chloroplast]
   Genes: ATIshikawa_CG10140 and ATIshikawa_CG10200 and ATIshikawa_CG10510 and ATIshikawa_CG11170 and ATIshikawa_CG11180 and ATIshikawa_CG11350 and ATIshikawa_1G15610 and ATIshikawa_1G42930 and ATIshikawa_1G60460 and ATIshikawa_1G71010 and ATIshikawa_2G14360 and ATIshikawa_2G29790 and ATIshikawa_3G30240 and ATIshikawa_4G14180 and ATIshikawa_5G64990 and AtCg00070 and AtCg00080 and AtCg00220 and AtCg00300 and AtCg00550 and AtCg00560 and AtCg00570 and AtCg00690 and AtCg00700

744. photosystem II (PSII_h_EXP_262), EC 1.10.3.9
   2 H2O, water [chloroplast] + 4 H+, proton [chloroplast] + 4 Photon [chloroplast] + 2 Plastoquinone-9 [chloroplast] + 0.00586738 prot_G00210 [chloroplast] + 0.00847227 prot_G00221 [chloroplast] + 0.0043989 prot_G00256 [chloroplast] + 0.00851752 prot_G00338 [chloroplast] + 0.00354605 prot_G00504 [chloroplast] + 0.00411388 prot_G00621 [chloroplast] + 0.00334461 prot_G00713 [chloroplast] + 0.00747528 prot_G01071 [chloroplast] + 0.0106338 prot_G01526 [chloroplast] + 0.0118793 prot_G01577 [chloroplast] + 0.0033811 prot_G01624 [chloroplast] + 0.00330264 prot_G01630 [chloroplast] + 0.0254697 prot_G01643 [chloroplast] + 0.0170967 prot_G01661 [chloroplast] + 0.0112498 prot_G01666 [chloroplast] + 0.00150243 prot_P56781 [chloroplast] + 0.0025454 prot_P56782 [chloroplast] + 0.00239724 prot_P56790 [chloroplast] + 0.00163125 prot_P60129 [chloroplast] + 0.00139477 prot_P61839 [chloroplast] + 0.00161446 prot_P62095 [chloroplast] + 0.00152104 prot_P62100 [chloroplast] + 0.00138054 prot_P62109 [chloroplast] + 0.00172321 prot_P62113 [chloroplast] => O2, oxygen [chloroplast] + 4 H+, proton [thylakoidLumen] + 2 Plastoquinol-9 [chloroplast]
   Genes: ATIshikawa_CG10010 and ATIshikawa_CG10200 and ATIshikawa_CG10640 and ATIshikawa_CG11170 and ATIshikawa_CG11190 and ATIshikawa_CG11340 and ATIshikawa_1G15610 and ATIshikawa_1G42930 and ATIshikawa_1G60460 and ATIshikawa_1G71010 and ATIshikawa_2G14360 and ATIshikawa_2G29790 and ATIshikawa_3G30240 and ATIshikawa_4G14180 and ATIshikawa_5G64990 and AtCg00070 and AtCg00080 and AtCg00220 and AtCg00300 and AtCg00550 and AtCg00560 and AtCg00570 and AtCg00690 and AtCg00700